Lipids in Pseudomonas aeruginosa PAO1
Subsystem of EMBL GEMs Pseudomonas aeruginosa PAO1, a genome-scale metabolic model of Pseudomonas aeruginosa PAO1. It holds 6 reactions and 7 genes.
The model file names no subsystems; reactions are grouped by the subsystem or pathway that their identifiers have in BiGG, VMH, KEGG or MetaCyc, so a group may be only a fragment of its pathway.

- Acetyl-CoA + Decanoyl CoA ⇌ 3-Oxododecanoyl-CoA + CoA in the cytosol. Acetyl CoA C acyltransferase  decanoyl CoA (EC 2.3.1.16), encoded by PA3454.
- Acetyl-CoA + Dodecanoyl CoA n C120CoA ⇌ 3-Oxotetradecanoyl-CoA + CoA in the cytosol. Acetyl CoA C acyltransferase  dodecanoyl CoA, encoded by PA3454.
- O2 + 2 2-Methylbutanoyl-CoA → 2 H2O + 2 Trans-2-Methylbut-2-enoyl-CoA in the cytosol. Acyl CoA dehydrogenase  2 methylbutnoyl CoA (EC 1.3.99.2), encoded by PA0746 or PA2597.
- NAD+ + Decanoyl CoA ⇌ Trans-Dec-2-enoyl-CoA + H+ + NADH in the cytosol. Acyl CoA dehydrogenase  decanoyl CoA (EC 1.1.1, 1.3.99.3), encoded by PA1631 or PA4979.
- NAD+ + Dodecanoyl CoA n C120CoA ⇌ H+ + NADH + Trans Dodec 2 enoyl CoA in the cytosol. Acyl CoA dehydrogenase  dodecanoyl CoA, encoded by PA1631 or PA4979.
- Acetyl-CoA + 17 H+ + 6 Malonyl-CoA + 12 NADPH → 6 CO2 + 7 CoA + 5 H2O + 12 NADP+ + Tetradecanoate (n-C14:0) in the cytosol. B-ketoacyl synthetase (n-C14:0) (EC 2.3.1.41), encoded by fabF2 and fabH2.